One subsystem of Model Exported from COBRA Toolbox (hongzhonglu/yeast_GEM_multi_omics_analysis), a genome-scale metabolic model of Saccharomyces cerevisiae S288C: 203 reactions and 87 genes.

- (R)-mevalonate (s_0029) <-> (R)-mevalonate (s_0028) in the cytoplasm. (R)-mevalonate transport, encoded by AQR1 [YNL065W] or JEN1 [YKL217W].
- (R,R)-2,3-butanediol (s_0035) <-> (R,R)-2,3-butanediol (s_0036) in the cytoplasm. (R,R)-butanediol transport, no gene assigned.
- 2-methylbutyl acetate (s_0172) -> 2-methylbutyl acetate (s_0173) in the cytoplasm. 2-methylbutyl transport, no gene assigned.
- 5-formyltetrahydrofolic acid (s_0320) <-> 5-formyltetrahydrofolic acid (s_0319) in the cytoplasm. 5-formyltetrahydrofolic acid transport, no gene assigned.
- acetate (s_0362) <-> acetate (s_0364) in the cytoplasm. acetate transport, encoded by ADY2 [YCR010C].
- ethyl acetate (s_0685) -> ethyl acetate (s_0686) in the cytoplasm. acetic ester transport, no gene assigned.
- ammonium (s_0420) <-> ammonium (s_0419) in the cytoplasm. ammonia transport, encoded by ATO3 [YDR384C] or MEP1 [YGR121C] or MEP2 [YNL142W] or MEP3 [YPR138C].
- cytosine (s_0546) + H+ (s_0796) -> cytosine (s_0545) + H+ (s_0794) in the cytoplasm. cytosine transport, encoded by FCY2 [YER056C] or FCY21 [YER060W] or FCY22 [YER060W-A] or TPN1 [YGL186C].
- D-fructose (s_0554) -> D-fructose (s_0553) in the cytoplasm. D-fructose transport, encoded by HXT15 [YDL245C] or HXT7 [YDR342C] or HXT6 [YDR343C] or HXT3 [YDR345C] or HXT13 [YEL069C] or HXT10 [YFL011W] or HXT4 [YHR092C] or HXT1 [YHR094C] or HXT5 [YHR096C] or HXT8 [YJL214W] or HXT9 [YJL219W] or HXT16 [YJR158W] or HXT2 [YMR011W] or HXT17 [YNR072W] or HXT11 [YOL156W]. equation curated (Issue #332)
- (R)-lactate (s_0026) + H+ (s_0796) <-> (R)-lactate (s_0025) + H+ (s_0794) in the cytoplasm. D-lactate transport, encoded by JEN1 [YKL217W].
- D-mannose (s_0572) + H+ (s_0796) -> D-mannose (s_0571) + H+ (s_0794) in the cytoplasm. D-mannose transport, encoded by HXT15 [YDL245C] or HXT7 [YDR342C] or HXT1 [YHR094C] or HXT6 [YDR343C] or HXT3 [YDR345C] or HXT13 [YEL069C] or HXT10 [YFL011W] or HXT5 [YHR096C] or HXT8 [YJL214W] or HXT9 [YJL219W] or HXT16 [YJR158W] or HXT17 [YNR072W] or HXT11 [YOL156W].
- episterol (s_0659) <-> episterol (s_0657) in the cytoplasm. episterol transport, encoded by PDR11 [YIL013C] or AUS1 [YOR011W].
- ergosterol (s_0668) <-> ergosterol (s_0666) in the cytoplasm. ergosterol transport, encoded by PDR11 [YIL013C] or AUS1 [YOR011W].
- fecosterol (s_0702) <-> fecosterol (s_0700) in the cytoplasm. fecosterol transport, encoded by PDR11 [YIL013C] or AUS1 [YOR011W].
- folate (s_0720) <-> folate (s_0719) in the cytoplasm. folic acid transport, no gene assigned.
- D-glucose (s_0565) -> D-glucose (s_0563) in the cytoplasm. glucose transport, encoded by HXT15 [YDL245C] or MPH2 [YDL247W] or HXT7 [YDR342C] or HXT6 [YDR343C] or HXT3 [YDR345C] or STL1 [YDR536W] or HXT13 [YEL069C] or HXT10 [YFL011W] or HXT4 [YHR092C] or HXT1 [YHR094C] or HXT5 [YHR096C] or HXT8 [YJL214W] or HXT9 [YJL219W] or HXT16 [YJR158W] or MPH3 [YJR160C] or GAL2 [YLR081W] or HXT2 [YMR011W] or HXT17 [YNR072W] or HXT11 [YOL156W] or CIN10 [YDR387C].
- H+ (s_0796) + L-glycine (s_1004) <-> H+ (s_0794) + L-glycine (s_1003) in the cytoplasm. glycine transport, encoded by AGP1 [YCL025C] or GAP1 [YKR039W] or TAT2 [YOL020W] or PUT4 [YOR348C] or DIP5 [YPL265W].
- H+ (s_0796) + myo-inositol (s_1154) -> H+ (s_0794) + myo-inositol (s_1153) in the cytoplasm. inositol transport, encoded by ITR1 [YDR497C] or ITR2 [YOL103W].
- iron(2+) (s_0925) -> iron(2+) (s_0924) in the cytoplasm. iron (II) transport, encoded by FET4 [YMR319C] or FET3 [YMR058W].
- isoamyl acetate (s_0927) -> isoamyl acetate (s_0928) in the cytoplasm. isoamyl acetate transport, no gene assigned.
- isobutyl acetate (s_0935) -> isobutyl acetate (s_0936) in the cytoplasm. isobutyl acetate transport, no gene assigned.
- H+ (s_0796) + L-alanine (s_0956) <-> H+ (s_0794) + L-alanine (s_0955) in the cytoplasm. L-alanine transport, encoded by AGP1 [YCL025C] or GAP1 [YKR039W] or PUT4 [YOR348C] or DIP5 [YPL265W].
- H+ (s_0796) + L-arginine (s_0966) <-> H+ (s_0794) + L-arginine (s_0965) in the cytoplasm. L-arganine transport, encoded by CAN1 [YEL063C] or GAP1 [YKR039W] or ALP1 [YNL270C].
- H+ (s_0796) + L-asparagine (s_0970) <-> H+ (s_0794) + L-asparagine (s_0969) in the cytoplasm. L-asparagine transport, encoded by AGP1 [YCL025C] or GNP1 [YDR508C] or GAP1 [YKR039W] or DIP5 [YPL265W].
- H+ (s_0796) + L-aspartate (s_0974) <-> H+ (s_0794) + L-aspartate (s_0973) in the cytoplasm. L-aspartate transport, encoded by AGP3 [YFL055W] or GAP1 [YKR039W] or DIP5 [YPL265W].
- (R)-carnitine (s_0022) <-> (R)-carnitine (s_0021) in the cytoplasm. L-carnitine transport, encoded by AGP2 [YBR132C].
- H+ (s_0796) + L-cysteine (s_0982) <-> H+ (s_0794) + L-cysteine (s_0981) in the cytoplasm. L-cystine transport, encoded by BAP2 [YBR068C] or TAT1 [YBR069C] or AGP1 [YCL025C] or BAP3 [YDR046C] or GNP1 [YDR508C] or GAP1 [YKR039W] or TAT2 [YOL020W].
- H+ (s_0796) + L-glutamate (s_0992) <-> H+ (s_0794) + L-glutamate (s_0991) in the cytoplasm. L-glutamate transport, encoded by AGP1 [YCL025C] or AGP3 [YFL055W] or GAP1 [YKR039W] or DIP5 [YPL265W].
- H+ (s_0796) + L-glutamine (s_1000) <-> H+ (s_0794) + L-glutamine (s_0999) in the cytoplasm. L-glutamine transport, encoded by AGP1 [YCL025C] or GNP1 [YDR508C] or GAP1 [YKR039W] or DIP5 [YPL265W].
- H+ (s_0796) + L-histidine (s_1007) <-> H+ (s_0794) + L-histidine (s_1006) in the cytoplasm. L-histidine transport, encoded by TAT1 [YBR069C] or HIP1 [YGR191W] or GAP1 [YKR039W].
- H+ (s_0796) + L-isoleucine (s_1017) <-> H+ (s_0794) + L-isoleucine (s_1016) in the cytoplasm. L-isoleucine transport, encoded by BAP2 [YBR068C] or TAT1 [YBR069C] or AGP1 [YCL025C] or BAP3 [YDR046C] or GAP1 [YKR039W].
- (S)-lactate (s_0064) + H+ (s_0796) -> (S)-lactate (s_0063) + H+ (s_0794) in the cytoplasm. L-lactate transport, encoded by JEN1 [YKL217W].
- H+ (s_0796) + L-leucine (s_1022) <-> H+ (s_0794) + L-leucine (s_1021) in the cytoplasm. L-leucine transport, encoded by BAP2 [YBR068C] or TAT1 [YBR069C] or AGP1 [YCL025C] or BAP3 [YDR046C] or GNP1 [YDR508C] or GAP1 [YKR039W].
- H+ (s_0796) + L-lysine (s_1026) <-> H+ (s_0794) + L-lysine (s_1025) in the cytoplasm. L-lysine transport, encoded by GAP1 [YKR039W] or LYP1 [YNL268W].
- H+ (s_0796) + L-methionine (s_1030) <-> H+ (s_0794) + L-methionine (s_1029) in the cytoplasm. L-methionine transport, encoded by BAP2 [YBR068C] or AGP1 [YCL025C] or BAP3 [YDR046C] or GNP1 [YDR508C] or MUP1 [YGR055W] or MUP3 [YHL036W] or GAP1 [YKR039W].
- H+ (s_0796) + L-phenylalanine (s_1033) <-> H+ (s_0794) + L-phenylalanine (s_1032) in the cytoplasm. L-phenylalanine transport, encoded by BAP2 [YBR068C] or AGP1 [YCL025C] or BAP3 [YDR046C] or GAP1 [YKR039W] or TAT2 [YOL020W].
- H+ (s_0796) + L-proline (s_1036) <-> H+ (s_0794) + L-proline (s_1035) in the cytoplasm. L-proline transport, encoded by GAP1 [YKR039W] or PUT4 [YOR348C].
- H+ (s_0796) + L-serine (s_1041) <-> H+ (s_0794) + L-serine (s_1039) in the cytoplasm. L-serine transport, encoded by AGP1 [YCL025C] or GNP1 [YDR508C] or AGP3 [YFL055W] or GAP1 [YKR039W] or DIP5 [YPL265W] or TMS1 [YDR105C].
- H+ (s_0796) + L-threonine (s_1046) <-> H+ (s_0794) + L-threonine (s_1045) in the cytoplasm. L-threonine transport, encoded by AGP1 [YCL025C] or GNP1 [YDR508C] or GAP1 [YKR039W].
- H+ (s_0796) + L-tryptophan (s_1049) <-> H+ (s_0794) + L-tryptophan (s_1048) in the cytoplasm. L-tryptophan transport, encoded by BAP2 [YBR068C] or TAT1 [YBR069C] or BAP3 [YDR046C] or GAP1 [YKR039W] or TAT2 [YOL020W].
- H+ (s_0796) + L-tyrosine (s_1052) <-> H+ (s_0794) + L-tyrosine (s_1051) in the cytoplasm. L-tyrosine transport, encoded by BAP2 [YBR068C] or TAT1 [YBR069C] or AGP1 [YCL025C] or BAP3 [YDR046C] or GAP1 [YKR039W] or TAT2 [YOL020W].
- H+ (s_0796) + L-valine (s_1057) <-> H+ (s_0794) + L-valine (s_1056) in the cytoplasm. L-valine transport, encoded by BAP2 [YBR068C] or TAT1 [YBR069C] or AGP1 [YCL025C] or BAP3 [YDR046C] or GAP1 [YKR039W].
- lanosterol (s_1061) <-> lanosterol (s_1059) in the cytoplasm. lanosterol transport, encoded by PDR11 [YIL013C] or AUS1 [YOR011W].
- H+ (s_0796) + ornithine (s_1267) <-> H+ (s_0794) + ornithine (s_1266) in the cytoplasm. orntithine transport, encoded by GAP1 [YKR039W].
- phenethyl acetate (s_1316) -> phenethyl acetate (s_1317) in the cytoplasm. phenethyl acetate transport, no gene assigned.
- H+ (s_0796) + phosphate (s_1324) <-> H+ (s_0794) + phosphate (s_1322) in the cytoplasm. phosphate transport, encoded by PHO89 [YBR296C] or PHO87 [YCR037C] or PHO90 [YJL198W] or PHO84 [YML123C] or PHO91 [YNR013C].
- H+ (s_0796) + potassium (s_1374) <-> H+ (s_0794) + potassium (s_1373) in the cytoplasm. potassium transport, encoded by NHX1 [YDR456W] or TRK1 [YJL129C].
- H+ (s_0794) + putrescine (s_1390) <-> H+ (s_0796) + putrescine (s_1389) in the cytoplasm. putrescine transport, encoded by TPO1 [YLL028W] or TPO4 [YOR273C].
- H+ (s_0796) + pyridoxine (s_1397) <-> H+ (s_0794) + pyridoxine (s_1396) in the cytoplasm. pyridoxine symport, encoded by TPN1 [YGL186C].
- H+ (s_0796) + pyruvate (s_1400) <-> H+ (s_0794) + pyruvate (s_1399) in the cytoplasm. pyruvate transport, encoded by JEN1 [YKL217W].
- H+ (s_0796) + sodium (s_1437) <-> H+ (s_0794) + sodium (s_1438) in the cytoplasm. sodium proton antiporter, encoded by NHX1 [YDR456W] or NHA1 [YLR138W].
- H+ (s_0794) + spermidine (s_1440) <-> H+ (s_0796) + spermidine (s_1439) in the cytoplasm. spermidine transport, encoded by AGP2 [YBR132C] or DUR3 [YHL016C] or GAP1 [YKR039W] or TPO1 [YLL028W] or TPO4 [YOR273C] or SAM3 [YPL274W].
- H+ (s_0794) + spermine (s_1443) <-> H+ (s_0796) + spermine (s_1442) in the cytoplasm. spermine transport, encoded by TPO2 [YGR138C] or TPO1 [YLL028W] or TPO4 [YOR273C] or TPO3 [YPR156C].
- sulphate (s_1468) -> sulphate (s_1467) in the cytoplasm. sulfate uniport, encoded by SUL1 [YBR294W] or SUL2 [YLR092W].
- taurine (s_1471) <-> taurine (s_1472) in the cytoplasm. taurine transport, no gene assigned.
- H2O (s_0805) <-> H2O (s_0803) in the cytoplasm. water diffusion, encoded by AQY2 [YLL052C] or AQY1 [YPR192W].
- 2-isopropylmalate (s_0162) <-> 2-isopropylmalate (s_0163) in the cytoplasm. 2-isopropylmalate transport, no gene assigned.
- 2-methylbutanol (s_0169) <-> 2-methylbutanol (s_0170) in the cytoplasm. 2-methyl-1-butanol transport, no gene assigned.
- 2-methylbutanal (s_0166) <-> 2-methylbutanal (s_0167) in the cytoplasm. 2-methylbutanal transport, no gene assigned.
- isobutyraldehyde (s_0937) <-> isobutyraldehyde (s_0938) in the cytoplasm. 2-methylpropanal transport, no gene assigned.
- 2-phenylethanol (s_0186) <-> 2-phenylethanol (s_0185) in the cytoplasm. 2-phenylethanol transport, no gene assigned.
- (S)-3-methyl-2-oxopentanoate (s_0058) <-> (S)-3-methyl-2-oxopentanoate (s_0056) in the cytoplasm. 3-methyl-oxopentanoate trasport, no gene assigned.
- 3-methylbutanal (s_0234) <-> 3-methylbutanal (s_0235) in the cytoplasm. 3-methylbutanal transport, no gene assigned. MetaNetX ID curated (PR #220)
- 4-aminobenzoate (s_0271) <-> 4-aminobenzoate (s_0272) in the cytoplasm. 4-aminobenzoate transport, no gene assigned.
- 7,8-diaminononanoate (s_0342) <-> 7,8-diaminononanoate (s_0341) in the cytoplasm. 7,8-diaminononanoate transport, no gene assigned.
- acetaldehyde (s_0360) <-> acetaldehyde (s_0359) in the cytoplasm. acetaldehyde transport, no gene assigned.
- citrate (s_0523) <-> citrate (s_0522) in the cytoplasm. citrate transport, no gene assigned.
- CO2 (s_0456) <-> CO2 (s_0458) in the cytoplasm. CO2 transport, no gene assigned.
- alpha-D-glucosamine 6-phosphate (s_0413) <-> alpha-D-glucosamine 6-phosphate (s_0412) in the cytoplasm. D-glucosamine 6-phosphate uniport, no gene assigned.
- 2'-deoxyadenosine (s_0133) -> 2'-deoxyadenosine (s_0132) in the cytoplasm. deoxyadenosine transport, no gene assigned.
- deoxycytidine (s_0611) -> deoxycytidine (s_0610) in the cytoplasm. deoxycytidine transport, no gene assigned.
- 2'-deoxyguanosine (s_0135) -> 2'-deoxyguanosine (s_0134) in the cytoplasm. deoxyguanosine transport, no gene assigned.
- 2'-deoxyinosine (s_0137) -> 2'-deoxyinosine (s_0136) in the cytoplasm. deoxyinosine transport, no gene assigned.
- dTTP (s_0651) <-> dTTP (s_0650) in the cytoplasm. dTTP uniport, no gene assigned.
- ethanol (s_0680) <-> ethanol (s_0681) in the cytoplasm. ethanol transport, no gene assigned.
- myristate (s_1163) <-> myristate (s_1161) in the cytoplasm. myristate (n-C14:0) transport, no gene assigned.
- fumarate (s_0726) <-> fumarate (s_0725) in the cytoplasm. formate transport, no gene assigned.
- glycolaldehyde (s_0776) <-> glycolaldehyde (s_0775) in the cytoplasm. glycoaldehyde transport, no gene assigned.
- guanosine (s_0791) -> guanosine (s_0790) in the cytoplasm. guanosine transport, no gene assigned.
- H+ (s_0796) -> H+ (s_0794) in the cytoplasm. H+ diffusion, no gene assigned.
- hypoxanthine (s_0844) <-> hypoxanthine (s_0843) in the cytoplasm. hypoxanthine transport, no gene assigned.
- indol-3-ylacetaldehyde (s_0850) <-> indol-3-ylacetaldehyde (s_0851) in the cytoplasm. indole-3-acetaldehyde transport, no gene assigned.
- inosine (s_0857) -> inosine (s_0856) in the cytoplasm. inosine transport, no gene assigned.
- isoamylol (s_0929) <-> isoamylol (s_0930) in the cytoplasm. isoamyl alcohol transport, no gene assigned.
- isobutanol (s_0932) <-> isobutanol (s_0933) in the cytoplasm. isobutyl alcohol transport, no gene assigned.
- L-arabinitol (s_0962) <-> L-arabinitol (s_0961) in the cytoplasm. L-arabinitol transport, no gene assigned.
- L-homoserine (s_1015) <-> L-homoserine (s_1014) in the cytoplasm. L-homoserine transport, no gene assigned.
- (S)-malate (s_0067) <-> (S)-malate (s_0066) in the cytoplasm. L-malate transport, no gene assigned.
- (S)-malate (s_0067) + 2-oxoglutarate (s_0180) <-> (S)-malate (s_0066) + 2-oxoglutarate (s_0181) in the cytoplasm. alpha-ketoglutarate/malate transporter, no gene assigned.
- 2-oxoglutarate (s_0181) <-> 2-oxoglutarate (s_0180) in the cytoplasm. 2-oxoglutarate transport, no gene assigned.
- L-sorbose (s_1044) <-> L-sorbose (s_1043) in the cytoplasm. L-sorbose transport, encoded by HXT15 [YDL245C] or HXT7 [YDR342C] or HXT6 [YDR343C] or HXT3 [YDR345C] or HXT13 [YEL069C] or HXT10 [YFL011W] or HXT4 [YHR092C] or HXT5 [YHR096C] or HXT8 [YJL214W] or HXT9 [YJL219W] or HXT16 [YJR158W] or HXT17 [YNR072W] or HXT11 [YOL156W].
- NMN (s_1225) -> NMN (s_1224) in the cytoplasm. NMN transport, no gene assigned.
- oxygen (s_1277) <-> oxygen (s_1275) in the cytoplasm. O2 transport, no gene assigned.
- oxaloacetate (s_1271) <-> oxaloacetate (s_1272) in the cytoplasm. oxaloacetate transport, no gene assigned.
- adenosine 3',5'-bismonophosphate (s_0391) <-> adenosine 3',5'-bismonophosphate (s_0390) in the cytoplasm. PAP uniport, no gene assigned.
- phenylacetaldehyde (s_1318) <-> phenylacetaldehyde (s_1319) in the cytoplasm. phenylacetaldehyde transport, no gene assigned.
- riboflavin (s_1406) -> riboflavin (s_1405) in the cytoplasm. riboflavin transport, encoded by MCH5 [YOR306C].
- succinate (s_1459) <-> succinate (s_1458) in the cytoplasm. succinate transport, no gene assigned.
- thymidine (s_1494) <-> thymidine (s_1493) in the cytoplasm. thymidine transport, no gene assigned.
- tryptophol (s_1529) <-> tryptophol (s_1530) in the cytoplasm. tryptophol transport, no gene assigned.
- 9H-xanthine (s_0358) <-> 9H-xanthine (s_0357) in the cytoplasm. xanthine transport, no gene assigned.
- xanthosine (s_1564) -> xanthosine (s_1563) in the cytoplasm. xanthosine transport, no gene assigned.
- xylitol (s_1567) <-> xylitol (s_1566) in the cytoplasm. xylitol transport, encoded by HXT15 [YDL245C] or FPS1 [YLL043W].
- 14-demethyllanosterol (s_2766) <-> 14-demethyllanosterol (s_0122) in the cytoplasm. 14-demethyllanosterol transport, no gene assigned.
- ergosta-5,7,22,24(28)-tetraen-3beta-ol (s_2768) <-> ergosta-5,7,22,24(28)-tetraen-3beta-ol (s_0662) in the cytoplasm. ergosta-5,7,22,24(28)-tetraen-3beta-ol transport, no gene assigned.
- octanoate (s_1250) <-> octanoate (s_1248) in the cytoplasm. octanoate (n-C8:0) transport, no gene assigned.
- decanoate (s_0597) <-> decanoate (s_0595) in the cytoplasm. decanoate (n-C10:0) transport, no gene assigned.
- ATP + H2O + sodium -> ADP + H+ + phosphate + sodium in the cytoplasm. Sodium transport ATPase 5 (EC 3.6.3.7), encoded by ENA5 [YDR038C] or ENA2 [YDR039C] or ENA1 [YDR040C]. added after new annotation (PR #142)
- choline (s_0512) <-> choline (s_0513) in the cytoplasm. Protein PNS1 (pH nine-sensitive protein 1), encoded by PNS1 [YOR161C]. added after new annotation (PR #142)
- glycerol 2-phosphate(2-) (s_4063) <-> glycerol 2-phosphate(2-) (s_4062) in the cytoplasm. glycerol 2-phosphate(2-) transport, no gene assigned.
- H+ (s_0796) + O-phospho-L-threonine (s_4065) <-> H+ (s_0794) + O-phospho-L-threonine (s_4064) in the cytoplasm. L-Threonine phosphate transport in via proton symport, no gene assigned.
- H+ (s_0796) + guanosine 2'-monophosphate (s_4067) <-> H+ (s_0794) + guanosine 2'-monophosphate (s_4066) in the cytoplasm. Guanosine transport via proton symport, no gene assigned. added after the Biolog update (PR #149); guanosine 2'-monophosphate_P Source
- H+ (s_0796) + 3'-GMP (s_4069) <-> H+ (s_0794) + 3'-GMP (s_4068) in the cytoplasm. Guanosine transport via proton symport(for 3'-GMP), no gene assigned. added after the Biolog update (PR #149); 3'-GMP_P Source
- H+ (s_0796) + 2-phosphoglycolate (s_4070) <-> H+ (s_0794) + 2-phosphoglycolate (s_4071) in the cytoplasm. 2-Phosphoglycolate transport in/out via proton symport, no gene assigned.
- cysteamine S-phosphate (s_4075) <-> cysteamine S-phosphate (s_4072) in the cytoplasm. cysteamine S-phosphate transport via proton symport, no gene assigned. added after the Biolog update (PR #149); cysteamine S-phosphate_P Source
- H+ (s_0796) + 2-aminobutanoate (s_4080) <-> H+ (s_0794) + 2-aminobutanoate (s_4079) in the cytoplasm. 2-aminobutyrate transport, no gene assigned. added after the Biolog update (PR #149); 2-aminobutanoate_N Source
- H+ (s_0796) + uridine 2'-phosphate (s_4082) <-> H+ (s_0794) + uridine 2'-phosphate (s_4081) in the cytoplasm. Uridine 2'-phosphate transport in via proton symport, no gene assigned.
- H+ (s_0796) + 3'-UMP (s_4084) <-> H+ (s_0794) + 3'-UMP (s_4083) in the cytoplasm. 3'-UMP transport in via proton symport, no gene assigned.
- H+ (s_0796) + N-phosphocreatine (s_4090) <-> H+ (s_0794) + N-phosphocreatine (s_4088) in the cytoplasm. N-phosphocreatine transport, no gene assigned. added after the Biolog update (PR #149); N-phosphocreatine_P Source
- H+ (s_0796) + creatinine (s_4091) <-> H+ (s_0794) + creatinine (s_4089) in the cytoplasm. creatinine transport, no gene assigned. added after the Biolog update (PR #149); N-phosphocreatine_P Source
- H+ (s_0796) + N(omega)-phospho-L-arginine (s_4093) <-> H+ (s_0794) + N(omega)-phospho-L-arginine (s_4092) in the cytoplasm. L-arginine phosphate transport in/out via proton symport, no gene assigned.
- H+ (s_0796) + triphosphate (s_4099) <-> H+ (s_0794) + triphosphate (s_4098) in the cytoplasm. Tripolyphosphate transport in via proton symport, no gene assigned.
- H+ (s_0796) + cytidine 2'-phosphate (s_4101) <-> H+ (s_0794) + cytidine 2'-phosphate (s_4100) in the cytoplasm. Cytidine- 2'- Monophosphate transport in via proton symport, no gene assigned.
- H+ (s_0796) + 2',3'-cyclic UMP (s_4103) <-> H+ (s_0794) + 2',3'-cyclic UMP (s_4102) in the cytoplasm. 2',3'-Cyclic UMP transport in via proton symport, no gene assigned.
- H+ (s_0796) + 3-sulfino-L-alanine (s_4105) <-> H+ (s_0794) + 3-sulfino-L-alanine (s_4104) in the cytoplasm. 3-Sulfino-L-alanine transport via proton antiport, no gene assigned.
- 3'-AMP (s_4107) <-> 3'-AMP (s_4106) in the cytoplasm. 3AMP transport via diffusion (extracellular to periplasm), no gene assigned.
- H+ (s_0796) + 6-O-alpha-D-glucopyranosyl-D-fructofuranose (s_4109) <-> H+ (s_0794) + 6-O-alpha-D-glucopyranosyl-D-fructofuranose (s_4108) in the cytoplasm. Palatinose transport in via proton symport, no gene assigned.
- H+ (s_0796) + N-acetyl-L-cysteine (s_4111) <-> H+ (s_0794) + N-acetyl-L-cysteine (s_4110) in the cytoplasm. Acetylcysteine transport via proton symport, no gene assigned.
- tetrathionate (s_4114) <-> tetrathionate (s_4112) in the cytoplasm. etrathionate transport via diffusion, no gene assigned.
- H+ (s_0796) + 5-dehydro-D-gluconate (s_4118) <-> H+ (s_0794) + 5-dehydro-D-gluconate (s_4117) in the cytoplasm. 5-Dehydro-D-gluconate transport via proton symport, no gene assigned.
- H+ (s_0796) + 2',3'-cyclic CMP (s_4127) <-> H+ (s_0794) + 2',3'-cyclic CMP (s_4126) in the cytoplasm. 2',3'-Cyclic CMP transport in via proton symport, no gene assigned.
- methanol (s_4123) -> methanol (s_4124) in the cytoplasm. Methanol diffusion, no gene assigned.
- H+ (s_0796) + methyl alpha-D-glucopyranoside (s_4125) <-> H+ (s_0794) + methyl alpha-D-glucopyranoside (s_4122) in the cytoplasm. alpha-Methyl-D-glucoside transport via proton symport, no gene assigned.
- D-tagatose (s_4130) <-> D-tagatose (s_4128) in the cytoplasm. D-tagatose uptake via diffusion, encoded by HXT15 [YDL245C] or HXT7 [YDR342C] or HXT6 [YDR343C] or HXT3 [YDR345C] or HXT13 [YEL069C] or HXT10 [YFL011W] or HXT4 [YHR092C] or HXT1 [YHR094C] or HXT5 [YHR096C] or HXT8 [YJL214W] or HXT9 [YJL219W] or HXT16 [YJR158W] or HXT2 [YMR011W] or HXT17 [YNR072W] or HXT11 [YOL156W]. added after the Biolog update (PR #149); D-tagatose_C Source
- glycerol 1-phosphate (s_4049) <-> glycerol 1-phosphate (s_4048) in the cytoplasm. glycerol 1-phosphate transport, no gene assigned. added after the Biolog update (PR #149); glycerol 1-phosphate_P Source
- H+ (s_0796) + O-phosphonatooxy-D-serine(2-) (s_4078) <-> H+ (s_0794) + O-phosphonatooxy-D-serine(2-) (s_4077) in the cytoplasm. D-O-Phosphoserine transport in/out via proton symport, no gene assigned.
- H+ (s_0796) + L-cysteate (s_4139) <-> H+ (s_0794) + L-cysteate (s_4138) in the cytoplasm. L-Cysteate transport via proton symport, no gene assigned.
- H+ (s_0796) + 2-hydroxyethane-1-sulfonate (s_4116) <-> H+ (s_0794) + 2-hydroxyethane-1-sulfonate (s_4115) in the cytoplasm. 2-Hydroxyethanesulfonate transport via proton symport, no gene assigned.
- H+ (s_0796) + 3-oxalomalate(3-) (s_4137) <-> H+ (s_0794) + 3-oxalomalate(3-) (s_4136) in the cytoplasm. 3-Oxalomalate transport via proton symport, no gene assigned.
- H+ (s_0796) + N(alpha)-acetyl-L-methionine (s_4135) <-> H+ (s_0794) + N(alpha)-acetyl-L-methionine (s_4134) in the cytoplasm. N-Acetylmethionine transport via proton symport, no gene assigned.
- H+ (s_0796) + O(4)-phospho-L-tyrosine (s_4097) <-> H+ (s_0794) + O(4)-phospho-L-tyrosine (s_4096) in the cytoplasm. Phosphotyrosine transport via proton symport, no gene assigned.
- thymidine 3'-monophosphate (s_4045) <-> thymidine 3'-monophosphate (s_4044) in the cytoplasm. thymidine 3-monophosphate transport, no gene assigned. added after the Biolog update (PR #149); thymidine 3'-monophosphate_P Source
- thymidine 5'-monophosphate (s_4047) <-> thymidine 5'-monophosphate (s_4046) in the cytoplasm. thymidine 5-monophosphate transport, no gene assigned. added after the Biolog update (PR #149); thymidine 5'-monophosphate_P Source
- 2',3'-cyclic GMP (s_4095) <-> 2',3'-cyclic GMP (s_4094) in the cytoplasm. 23cGMP transport via diffusion (extracellular to periplasm), no gene assigned.
- H+ (s_0796) + 2-phospho-D-glyceric acid (s_4141) <-> 2-phospho-D-glyceric acid (s_0188) + H+ (s_0794) in the cytoplasm. D-Glycerate 2-phosphate transport in/out via proton symport, no gene assigned.
- H+ (s_0796) + 3-phosphonato-D-glycerate(3-) (s_4142) <-> 3-phosphonato-D-glycerate(3-) (s_0260) + H+ (s_0794) in the cytoplasm. 3-Phospho-D-glycerate transport in/out via proton symport, no gene assigned.
- D-glucose 1-phosphate (s_4145) <-> D-glucose 1-phosphate (s_0567) in the cytoplasm. D-glucose 1-phosphate transport via diffusion, no gene assigned.
- carbamoyl phosphate (s_4146) <-> carbamoyl phosphate (s_0455) in the cytoplasm. carbamoyl phosphate nuclear transport via diffusion, no gene assigned.
- H+ (s_0796) + 3-phospho-serine (s_4147) <-> 3-phospho-serine (s_0259) + H+ (s_0794) in the cytoplasm. O-Phospho-L-serine transport in via proton symport, no gene assigned.
- H+ (s_0796) + GMP (s_4148) <-> GMP (s_0782) + H+ (s_0794) in the cytoplasm. GMP transport via proton symport, no gene assigned.
- myo-inositol hexakisphosphate (s_4149) <-> myo-inositol hexakisphosphate (s_1158) in the cytoplasm. myo-inositol phosphate transport via diffusion (extracellular to periplasm), no gene assigned.
- D-glucose 6-phosphate (s_4150) <-> D-glucose 6-phosphate (s_0568) in the cytoplasm. D-glucose 6-phosphate transport, no gene assigned.
- UMP (s_4151) <-> UMP (s_1545) in the cytoplasm. UMP transport, no gene assigned.
- H+ (s_0796) + phosphoenolpyruvate (s_4152) <-> H+ (s_0794) + phosphoenolpyruvate (s_1360) in the cytoplasm. Phosphoenolpyruvate transport in via proton symport, no gene assigned.
- D-mannose 6-phosphate (s_4153) <-> D-mannose 6-phosphate (s_0574) in the cytoplasm. Mannose 6-phosphate transport via diffusion (extracellular to periplasm), no gene assigned.
- H+ (s_0796) + 6-phospho-D-gluconate (s_4155) <-> 6-phospho-D-gluconate (s_0340) + H+ (s_0794) in the cytoplasm. 6-Phospho-D-gluconate transport in/out via proton symport, no gene assigned.
- H+ (s_0796) + D-mannose 1-phosphate (s_4156) <-> D-mannose 1-phosphate (s_0573) + H+ (s_0794) in the cytoplasm. MAN1P transport in/out via proton symport, no gene assigned.
- 2 H+ (s_0796) + diphosphate (s_4157) <-> diphosphate (s_0633) + 2 H+ (s_0794) in the cytoplasm. Pyrophosphate transport in via proton symport, no gene assigned.
- choline phosphate (s_4158) <-> choline phosphate (s_0514) in the cytoplasm. Choline phosphate intracellular transport, no gene assigned. added after the Biolog update (PR #149); choline phosphate_P Source
- thiosulfate (s_4159) <-> thiosulfate (s_4113) in the cytoplasm. thiosulfate transport, no gene assigned.
- H+ (s_0796) + AMP (s_4160) <-> AMP (s_0423) + H+ (s_0794) in the cytoplasm. AMP transport in/out via proton symport, no gene assigned.
- 2',3'-cyclic AMP (s_4161) <-> 2',3'-cyclic AMP (s_0131) in the cytoplasm. 23cAMP transport via diffusion (extracellular to periplasm), no gene assigned.
- H+ (s_0796) + adenosine 2'-phosphate (s_4162) <-> adenosine 2'-phosphate (s_0389) + H+ (s_0794) in the cytoplasm. Adenosine- 2'-Monophosphate transport in via proton symport, no gene assigned.
- H+ (s_0796) + CMP (s_4163) <-> CMP (s_0526) + H+ (s_0794) in the cytoplasm. CMP transport in/out via proton symport, no gene assigned.
- D-Glucosamine (s_4164) <-> D-Glucosamine (s_3953) in the cytoplasm. D-glucosamine transport via diffusion (extracellular to periplasm), no gene assigned.
- H+ (s_0796) + L-citrulline (s_4166) <-> H+ (s_0794) + L-citrulline (s_0979) in the cytoplasm. L-Citrulline transport in via proton symport, encoded by GAP1 [YKR039W].
- glycerone (s_4167) <-> glycerone (s_0771) in the cytoplasm. Dihydroxyacetone transport via facilitated diffusion, no gene assigned.
- N-acetyl-L-glutamate (s_4172) <-> N-acetyl-L-glutamate (s_4173) in the cytoplasm. N-acetyl-L-glutamate transport, no gene assigned. added after the Biolog update (PR #149); N-acetyl-L-glutamate_N Source
- H+ (s_0796) + lipoamide (s_4174) <-> H+ (s_0794) + lipoamide (s_4175) in the cytoplasm. Lipoamide transport via proton symport, no gene assigned.
- L-Methionine S-oxide (s_4176) <-> L-Methionine S-oxide (s_3837) in the cytoplasm. L-methionine S-oxide transport via diffusion (extracellular), no gene assigned.
- H+ (s_0796) + cysteamine (s_4074) <-> H+ (s_0794) + cysteamine (s_4073) in the cytoplasm. Cysteamine transport via proton antiport, no gene assigned.
- H+ (s_0796) + Ca(2+) (s_4199) <-> H+ (s_0794) + Ca(2+) (s_3880) in the cytoplasm. Ca(2+) transport, encoded by SMF1 [YOL122C]. added for BiomassUpdate (PR #174)
- chloride (s_4200) <-> chloride (s_3778) in the cytoplasm. chloride transport, encoded by BOR1 [YNL275W]. added for BiomassUpdate (PR #174)
- H+ (s_0796) + Cu2(+) (s_4201) <-> H+ (s_0794) + Cu2(+) (s_4019) in the cytoplasm. Cu2(+) transport, encoded by SMF1 [YOL122C]. added for BiomassUpdate (PR #174)
- H+ (s_0796) + Mn(2+) (s_4202) <-> H+ (s_0794) + Mn(2+) (s_3801) in the cytoplasm. Mn(2+) transport, encoded by ALR1 [YOL130W]. added for BiomassUpdate (PR #174)
- H+ (s_0796) + Zn(2+) (s_4203) <-> H+ (s_0794) + Zn(2+) (s_3822) in the cytoplasm. Zn(2+) transport, encoded by ZRT1 [YGL255W] or ZRT2 [YLR130C]. added for BiomassUpdate (PR #174)
- H+ (s_0796) + Mg(2+) (s_4204) <-> H+ (s_0794) + Mg(2+) (s_4013) in the cytoplasm. Mg(2+) transport, encoded by HIP1 [YGR191W] or ALR1 [YOL130W]. added for BiomassUpdate (PR #174)
- ethyl hexanoate (s_4221) <-> ethyl hexanoate (s_4226) in the cytoplasm. ethyl hexanoate transport, no gene assigned. added for FA ester pathways (PR #190)
- ethyl octanoate (s_4222) <-> ethyl octanoate (s_4227) in the cytoplasm. ethyl octanoate transport, no gene assigned. added for FA ester pathways (PR #190)
- ethyl butanoate (s_4223) <-> ethyl butanoate (s_4228) in the cytoplasm. ethyl butanoate transport, no gene assigned. added for FA ester pathways (PR #190)
- hexyl acetate (s_4224) -> hexyl acetate (s_4229) in the cytoplasm. hexyl acetate transport, no gene assigned. added for FA ester pathways (PR #190)
- ethyl decanoate (s_4225) -> ethyl decanoate (s_4230) in the cytoplasm. ethyl decanoate transport, no gene assigned. added for FA ester pathways (PR #190)
- propanal (s_4232) <-> propanal (s_4236) in the cytoplasm. propanal transport, cytosol, no gene assigned. added for FA ester pathways (PR #190)
- propanol (s_4233) <-> propanol (s_4237) in the cytoplasm. 1-propyl alcohol transport, cytosol, no gene assigned. added for FA ester pathways (PR #190)
- methional (s_4238) <-> methional (s_4242) in the cytoplasm. methional transport, cytosol, no gene assigned. added for FA ester pathways (PR #190)
- methionol (s_4239) <-> methionol (s_4243) in the cytoplasm. methionol transport, cytosol, no gene assigned. added for FA ester pathways (PR #190)
- (4-hydroxyphenyl)acetaldehyde (s_4244) <-> (4-hydroxyphenyl)acetaldehyde (s_4248) in the cytoplasm. (4-hydroxyphenyl)acetaldehyde transport, cytosol, no gene assigned. added for FA ester pathways (PR #190)
- tyrosol (s_4245) <-> tyrosol (s_4249) in the cytoplasm. tyrosol transport, cytosol, no gene assigned. added for FA ester pathways (PR #190)
- tyrosyl acetate (s_4254) -> tyrosyl acetate (s_4255) in the cytoplasm. tyrosyl acetate transport, no gene assigned. added for FA ester pathways (PR #190)
- methionyl acetate (s_4256) -> methionyl acetate (s_4257) in the cytoplasm. methionyl acetate transport, no gene assigned. added for FA ester pathways (PR #190)
- propyl acetate (s_4258) -> propyl acetate (s_4259) in the cytoplasm. propyl acetate transport, no gene assigned. added for FA ester pathways (PR #190)
- ethyl propionate (s_4261) -> ethyl propionate (s_4262) in the cytoplasm. ethyl propionate transport, encoded by AQR1 [YNL065W] or JEN1 [YKL217W]. added for FA ester pathways (PR #190)
- ethyl (2S)-lactate (s_4271) <-> ethyl (2S)-lactate (s_4270) in the cytoplasm. ethyl-(2S)-lactate transport, no gene assigned. Volatile esters and polyphosphate curation (PR #337)
- ethyl (2R)-lactate (s_4273) <-> ethyl (2R)-lactate (s_4272) in the cytoplasm. ethyl-(2R)-lactate transport, no gene assigned. Volatile esters and polyphosphate curation (PR #337)
- diethyl succinate (s_4274) <-> diethyl succinate (s_4275) in the cytoplasm. diethyl-succinate transport, no gene assigned. Volatile esters and polyphosphate curation (PR #337)
- monoethyl succinate (s_4276) <-> monoethyl succinate (s_4277) in the cytoplasm. monoethyl-succinate transport, no gene assigned. Volatile esters and polyphosphate curation (PR #337)
- ethyl benzoate (s_4278) <-> ethyl benzoate (s_4279) in the cytoplasm. ethyl-benzoate transport, no gene assigned. Volatile esters and polyphosphate curation (PR #337)
- ethyl pyruvate (s_4280) <-> ethyl pyruvate (s_4281) in the cytoplasm. ethyl-pyruvate transport, no gene assigned. Volatile esters and polyphosphate curation (PR #337)
- benzyl acetate (s_4288) <-> benzyl acetate (s_4289) in the cytoplasm. benzyl-acetate transport, no gene assigned. Volatile esters and polyphosphate curation (PR #337)
- ethyl isobutyrate (s_4286) <-> ethyl isobutyrate (s_4287) in the cytoplasm. ethyl-isobutyrate transport, no gene assigned. Volatile esters and polyphosphate curation (PR #337)
- ethyl 2-methylbutyrate (s_4283) <-> ethyl 2-methylbutyrate (s_4284) in the cytoplasm. ethyl-2-methylbutyrate transport, no gene assigned. Volatile esters and polyphosphate curation (PR #337)
- glycerol (s_0766) + H+ (s_0796) -> glycerol (s_0765) + H+ (s_0794) in the cytoplasm. glycerol transport, encoded by STL1 [YDR536W] or GUP1 [YGL084C] or GUP2 [YPL189W].
- glycerol (s_0765) -> glycerol (s_0766) in the cytoplasm. glycerol transport via channel, encoded by AQY3 [YFL054C] or FPS1 [YLL043W].

Genes: AQR1, JEN1, ADY2, ATO3, MEP1, MEP2, MEP3, FCY2, FCY21, FCY22, TPN1, HXT15, HXT7, HXT6, HXT3, HXT13, HXT10, HXT4, HXT1, HXT5, HXT8, HXT9, HXT16, HXT2, HXT17, HXT11, PDR11, AUS1, MPH2, STL1, MPH3, GAL2, CIN10, GUP1, GUP2, AQY3, FPS1, AGP1, GAP1, TAT2, PUT4, DIP5, ITR1, ITR2, FET4, FET3, CAN1, ALP1, GNP1, AGP3, AGP2, BAP2, TAT1, BAP3, HIP1, LYP1, MUP1, MUP3, TMS1, PHO89, PHO87, PHO90, PHO84, PHO91, NHX1, TRK1, TPO1, TPO4, NHA1, DUR3, SAM3, TPO2, TPO3, SUL1, SUL2, AQY2, AQY1, MCH5, ENA5, ENA2, ENA1, PNS1, SMF1, BOR1, ALR1, ZRT1, ZRT2

Subsystem: Transport [c, e]